Pyruvate metabolism in Clostridium sp. CAG:413
Subsystem of 1262803.0 (lanl/friendlyNets), a genome-scale metabolic model of Clostridium sp. CAG:413. It holds 5 reactions and 6 genes.
The model file names no subsystems; reactions are grouped by the subsystem or pathway that their identifiers have in BiGG, VMH, KEGG or MetaCyc, so a group may be only a fragment of its pathway.

1. oxaloacetate carboxy-lyase (pyruvate-forming), EC 1.1.1.38, 1.1.1.40, 4.1.1.112
   Oxaloacetate + H+ -> CO2 + Pyruvate  (cytosol)
   Genes: CDC12758.1 or CDC11636.1

2. (R)-Lactate:NAD+ oxidoreductase, EC 1.1.1.28
   D-Lactate + NAD <-> NADH + Pyruvate + H+  (cytosol)
   Genes: CDC13314.1

3. ATP:pyruvate,phosphate phosphotransferase, EC 2.7.9.1
   ATP + Phosphate + Pyruvate -> PPi + AMP + Phosphoenolpyruvate + 2 H+  (cytosol)
   Genes: CDC11825.1

4. (S)-Malate:NADP+ oxidoreductase(oxaloacetate-decarboxylating), EC 1.1.1.40
   NADP + L-Malate -> NADPH + CO2 + Pyruvate  (cytosol)
   Genes: CDC12860.1

5. Acetyl-CoA:formate C-acetyltransferase, EC 2.3.1.54
   Acetyl-CoA + Formate -> CoA + Pyruvate  (cytosol)
   Genes: CDC12379.1

Genes: CDC12758.1, CDC11636.1, CDC13314.1, CDC11825.1, CDC12860.1, CDC12379.1